Generic genome-scale metabolic model of Homo sapiens (QuantitativeBiology/ai-hackathon-humangem): Fatty acid oxidation (part 3 of 3)
Organism: Homo sapiens
437 reactions and 70 genes.

- 3(S)-hydroxy-docosa-7,10,13,16,19-all-cis-pentaenoyl-CoA <=> 2-trans-7,10,13,16,19-all-cis-docosahexaenoyl-CoA + H2O in the endoplasmic reticulum. ELOVL fatty acid elongase (EC 1.2.1.48), encoded by ELOVL1. PMID 10970790.
- 2-trans-7,10,13,16,19-all-cis-docosahexaenoyl-CoA + H+ + NADPH <=> (7Z,10Z,13Z,16Z,19Z)-docosapentaenoyl-CoA + NADP+ in the endoplasmic reticulum. ELOVL fatty acid elongase (2-trans-7,10,13,16,19-all-cis-docosahexaenoyl-CoA) (EC 1.14.11.18), encoded by ELOVL1. PMID 10970790.
- (7Z,10Z,13Z,16Z,19Z)-docosapentaenoyl-CoA + H+ + malonyl-CoA => 3-oxo-all-cis-6,9,12,15,18-tetracosapentaenoyl-CoA + CO2 + CoA in the endoplasmic reticulum. 3-hydroxyacyl-CoA dehydrogenase ((7Z,10Z,13Z,16Z,19Z)-docosapentaenoyl-CoA) (EC 1.1.1.35), encoded by ELOVL5 or ELOVL1 or ELOVL6 or ELOVL2. PMID 10970790. MetaNetX MNXR103801.
- 3-oxo-all-cis-6,9,12,15,18-tetracosapentaenoyl-CoA + H+ + NADPH <=> 3(S)-hydroxy-tetracosa-9,12,15,18,21-all-cis-pentaenoyl-CoA + NADP+ in the endoplasmic reticulum. ELOVL fatty acid elongase (3-oxo-all-cis-6,9,12,15,18-tetracosapentaenoyl-CoA) (EC 1.3.3.6), encoded by ELOVL1. PMID 10970790. MetaNetX MNXR103802.
- 3(S)-hydroxy-tetracosa-9,12,15,18,21-all-cis-pentaenoyl-CoA <=> 2-trans-9,12,15,18,21-all-cis-tetracosahexaenoyl-CoA + H2O in the endoplasmic reticulum. ELOVL fatty acid elongase (EC 4.2.1.17), encoded by ELOVL1. PMID 10970790.
- 2-trans-9,12,15,18,21-all-cis-tetracosahexaenoyl-CoA + H+ + NADPH <=> (9Z,12Z,15Z,18Z,21Z)-tetracosapentaenoyl-CoA + NADP+ in the endoplasmic reticulum. ELOVL fatty acid elongase (2-trans-9,12,15,18,21-all-cis-tetracosahexaenoyl-CoA) (EC 2.3.1.199), encoded by ELOVL1. PMID 10970790.
- (4Z,7Z,10Z,13Z,16Z,19Z)-docosahexaenoyl-CoA + 3 H+ + NADPH <=> (7Z,10Z,13Z,16Z)-docosatetraenoyl-CoA + NADP+ in the cytosol. (4Z,7Z,10Z,13Z,16Z,19Z)-docosahexaenoyl-CoA reduction, no gene assigned. PMID 10970790. MetaNetX MNXR206633.
- (7Z,10Z,13Z,16Z)-docosatetraenoyl-CoA + malonyl-CoA => 3-oxo-all-cis-6,9,12,15,18-tetracosapentaenoyl-CoA + CO2 + CoA + H+ in the cytosol. ELOVL fatty acid elongase ((7Z,10Z,13Z,16Z)-docosatetraenoyl-CoA) (EC 2.3.1.199), encoded by ELOVL5 or ELOVL4 or ELOVL6 or ELOVL2. PMID 10970790.
- (4Z,7Z,10Z,13Z,16Z,19Z)-docosahexaenoyl-CoA + 3 H+ + NADPH <=> (7Z,10Z,13Z,16Z)-docosatetraenoyl-CoA + NADP+ in the endoplasmic reticulum. ELOVL fatty acid elongase ((4Z,7Z,10Z,13Z,16Z,19Z)-docosahexaenoyl-CoA) (EC 2.3.1.199), encoded by ELOVL1. PMID 10970790. MetaNetX MNXR206633.
- (7Z,10Z,13Z,16Z)-docosatetraenoyl-CoA + malonyl-CoA => 3-oxo-all-cis-6,9,12,15,18-tetracosapentaenoyl-CoA + CO2 + CoA + H+ in the endoplasmic reticulum. ELOVL fatty acid elongase ((7Z,10Z,13Z,16Z)...) (EC 1.1.1.50), encoded by ELOVL5 or ELOVL1 or ELOVL6 or ELOVL2. PMID 10970790.
- arachidonoyl-CoA + H+ + malonyl-CoA => 3-oxo-docosa-7,10,13,16-all-cis-tetraenoyl-CoA + CO2 + CoA in the endoplasmic reticulum. 3beta-hydroxy-Delta(5)-steroid dehydrogenase (arachidonyl-CoA) (EC 1.1.1.145), encoded by ELOVL5 or ELOVL1 or ELOVL6 or ELOVL2. PMID 10970790.
- 3-oxo-docosa-7,10,13,16-all-cis-tetraenoyl-CoA + H+ + NADPH <=> 3(S)-hydroxy-docosa-7,10,13,16-all-cis-tetraenoyl-CoA + NADP+ in the endoplasmic reticulum. ELOVL fatty acid elongase (3-oxo-docosa-7,10,13,16-all-cis-tetraenoyl-CoA) (EC 2.3.1.199), encoded by ELOVL1. PMID 10970790.
- 3(S)-hydroxy-docosa-7,10,13,16-all-cis-tetraenoyl-CoA <=> (2E,7Z,10Z,13Z,16Z)-docosapentaenoyl-CoA + H2O in the endoplasmic reticulum. ELOVL fatty acid elongase (EC 2.3.1.199), encoded by ELOVL1. PMID 10970790.
- H+ + linoleoyl-CoA + malonyl-CoA => 3-oxoeicosa-cis,cis-11,14-dienoyl-CoA + CO2 + CoA in the endoplasmic reticulum. ELOVL fatty acid elongase (linoleoyl-CoA) (EC 2.3.1.199), encoded by ELOVL5 or ELOVL1 or ELOVL6 or ELOVL2. PMID 10970790.
- 3-oxoeicosa-cis,cis-11,14-dienoyl-CoA + H+ + NADPH <=> (3S)-hydroxy-eicosa-cis,cis-11,14-dienoyl-CoA + NADP+ in the endoplasmic reticulum. ELOVL fatty acid elongase (3-oxoeicosa-cis,cis-11,14-dienoyl-CoA) (EC 2.3.1.199), encoded by ELOVL1. PMID 10970790.
- (3S)-hydroxy-eicosa-cis,cis-11,14-dienoyl-CoA <=> H2O + trans,cis,cis-2,11,14-eicosatrienoyl-CoA in the endoplasmic reticulum. ELOVL fatty acid elongase ((3S)-hydroxy-eicosa-cis,cis-11,14-dienoyl-CoA) (EC 2.3.1.199), encoded by ELOVL1. PMID 10970790.
- H+ + NADPH + trans,cis,cis-2,11,14-eicosatrienoyl-CoA <=> (11Z,14Z)-eicosadienoyl-CoA + NADP+ in the endoplasmic reticulum. ELOVL fatty acid elongase (trans,cis,cis-2,11,14-eicosatrienoyl-CoA) (EC 2.3.1.199), encoded by ELOVL1. PMID 10970790.
- 3alpha,7alpha,12alpha-trihydroxy-5beta-cholest-24-enoyl-CoA + H2O <=> 24(R),25(R)-varanoyl-CoA in the peroxisome. enoyl-CoA hydratase (EC 4.2.1.17), encoded by EHHADH. PMID 10709654.
- NAD+ + 24(R),25(R)-varanoyl-CoA <=> 3alpha,7alpha,12alpha-trihydroxy-5beta-24-oxocholestanoyl-CoA + H+ + NADH in the peroxisome. 3-hydroxyacyl-CoA dehydrogenase (EC 1.1.1.35), encoded by EHHADH or HSD17B4. PMID 10709654. MetaNetX MNXR103850.
- NAD+ + 24(R),25(R)-varanoyl-CoA <=> 3alpha,7alpha,12alpha-trihydroxy-5beta-24-oxocholestanoyl-CoA + H+ + NADH in the cytosol. 3-hydroxyacyl-CoA dehydrogenase (EC 1.1.1.35), no gene assigned. PMID 10709654. MetaNetX MNXR103850.
- FAD + cis-6-dodecenoyl-CoA => FADH2 + trans,cis-lauro-2,6-dienoyl-CoA in the peroxisome. acyl-CoA oxidase (EC 1.3.3.6), encoded by ACOX3 or ACOX1 or ACOX2. PMID 11356164, 7775433.
- 4-cis-decenoyl-CoA + O2 => H2O2 + 2-trans-4-cis-decadienoyl-CoA in the mitochondria. acyl-CoA oxidase (EC 1.3.3.6), encoded by ACOX1. PMID 11356164, 7775433.
- H+ + NADPH + 2-trans-4-cis-decadienoyl-CoA => NADP+ + trans-3-decenoyl-CoA in the mitochondria. Reduction (C10:2->C10:1), Mitochondrial (EC 1.3.1.124), encoded by DECR1. PMID 7818482.
- tiglyl-CoA [mitochondria] <=> tiglyl-CoA [cytosol]. transport of 2-methylcrotonoyl-CoA into cytosol, encoded by DBI. PMID 20511713, 11859412, 16908521, 8001684. MetaNetX MNXR190424.
- (R)-3-hydroxybutanoyl-CoA [mitochondria] <=> (R)-3-hydroxybutanoyl-CoA [cytosol]. transport of (R)-3-hydroxybutanoyl-CoA into cytosol, encoded by DBI. PMID 20511713, 11859412, 16908521, 8001684. MetaNetX MNXR94892.
- decanoic acid [cytosol] <=> decanoic acid [endoplasmic reticulum]. Transport of Decanoate (N-C10:0) into the E.R. by Diffusion, no gene assigned. PMID 20086080, 16829065, 19801636, 10446294. MetaNetX MNXR97181.
- decanoic acid + H+ + NADPH + O2 => H2O + NADP+ + 10-hydroxydecanoic acid in the endoplasmic reticulum. Fatty Acid Omega Oxidation (Mc10->W-Ohmc10), Endoplasmatic Reticulum (EC 1.14.14.-), encoded by CYP4F2 and CYP4F3. PMID 8596483. MetaNetX MNXR99380.
- 10-hydroxydecanoic acid [endoplasmic reticulum] <=> 10-hydroxydecanoic acid [cytosol]. Transport of W-Hydroxydecanoic Acid by Diffusion, no gene assigned. PMID 10331655, 11478366. MetaNetX MNXR102185.
- H2O + 2 NAD+ + 10-hydroxydecanoic acid => 3 H+ + 2 NADH + sebacic acid in the cytosol. Fatty Acid Omega Oxidation (W-Ohmc10->Dc10), encoded by ALDH3A2 and ADH5. MetaNetX MNXR99381.
- ATP + CoA + sebacic acid => AMP + PPi + sebacoyl-CoA in the cytosol. Activation of Sebacic Acidd, no gene assigned. PMID 16103133. Rhea 40287; MetaNetX MNXR104305.
- sebacic acid [peroxisome] <=> sebacic acid [cytosol]. Transport of Sebacic Acid into Cytosol (Diffusion), encoded by PXMP2. PMID 20086080, 16829065, 19801636, 10446294, 19352492. MetaNetX MNXR104306. PXMP2 forms a non-selective pore in the peroxisomal membrane; Pxmp2-/- mice keep part of this permeability (PMID:19352492)
- ATP [cytosol] + cis-erucic acid [extracellular] + CoA [cytosol] => AMP [cytosol] + PPi [cytosol] + 13-docosenoyl-CoA [cytosol]. Absorption Or Uptake of 13-Docosenoic Acid into Cells, encoded by SLC27A5 or SLC27A6 or SLC27A1 or SLC27A2 or SLC27A3 or SLC27A4. PMID 16868315, 17901542, 16357361, 17495600.
- behenic acid [cytosol] <=> behenic acid [endoplasmic reticulum]. Transport of Docosanoic Acid by Diffusion, no gene assigned. PMID 10331655, 11478365. MetaNetX MNXR97682.
- behenic acid + 2 H+ + 3 NADPH + 3 O2 => 4 H2O + 3 NADP+ + docosanedioic acid in the endoplasmic reticulum. Fatty Acid Omega Oxidation by Hydroxylases (C22->C22Dc), Endoplasmatic Reticulum (EC 1.14.14.-), encoded by CYP4F2 and CYP4F3. PMID 15716582, 19783438. MetaNetX MNXR157397.
- docosanedioic acid [endoplasmic reticulum] <=> docosanedioic acid [cytosol]. Transport of Docosanedioic Acid by Diffusion, no gene assigned. PMID 10331655, 11478366. MetaNetX MNXR155973.
- docosanedioic acid [cytosol] <=> docosanedioic acid [extracellular]. Excretion of Docosanedioic Acid, no gene assigned. PMID 15716582. MetaNetX MNXR155973.
- behenic acid + H+ + NADPH + O2 => H2O + NADP+ + 22-hydroxydocosanoic acid in the endoplasmic reticulum. Fatty Acid Omega Oxidation (C22->W-Ohc22), Endoplasmatic Reticulum (EC 1.14.14.-), encoded by CYP4F2 and CYP4F3. PMID 15716582, 19783438. KEGG R09454; MetaNetX MNXR112877.
- 22-hydroxydocosanoic acid [endoplasmic reticulum] <=> 22-hydroxydocosanoic acid [cytosol]. Transport of W-Hydroxydocosanoic Acid by Diffusion, no gene assigned. PMID 10331655, 11478366. MetaNetX MNXR160177.
- H2O + 2 NAD+ + 22-hydroxydocosanoic acid => 3 H+ + 2 NADH + docosanedioic acid in the cytosol. Fatty Acid Omega Oxidation (W-Ohc22->C22Dc), encoded by ALDH3A2 and ADH5. PMID 15716582. MetaNetX MNXR157417.
- (2E)-decenoyl-CoA + CoA + H2O + NAD+ => acetyl-CoA + H+ + NADH + octanoyl-CoA in the peroxisome. Fatty Acid Beta Oxidation (C10:1->C8:0), Peroxisomal, encoded by ACAA1 and EHHADH and HSD17B4. PMID 20558530. MetaNetX MNXR157316.
- (2E)-dodecenoyl-CoA + CoA + H2O + NAD+ => acetyl-CoA + decanoyl-CoA + H+ + NADH in the peroxisome. Fatty Acid Beta Xoidation (C12:1->C10), Peroxisomal, encoded by ACAA1 and EHHADH and HSD17B4. PMID 10709653, 11296696, 11330072, 16766224. MetaNetX MNXR157327.
- CoA + FAD + H2O + NAD+ + palmitoyl-CoA => acetyl-CoA + FADH2 + H+ + myristoyl-CoA + NADH in the mitochondria. Fatty Acid Beta Oxidation (C16->C14), Mitochondrial, encoded by ACADVL and HADHA and HADHB. PMID 20195903, 20490924, 17143551. MetaNetX MNXR99295.
- 6 CoA + 6 FAD + 6 H2O + myristoyl-CoA + 6 NAD+ => 7 acetyl-CoA + 6 FADH2 + 6 H+ + 6 NADH in the mitochondria. Beta Oxidation of Long Chain Fatty Acid (EC 1.3.8.7), encoded by ACADM or ACADS. PMID 2565344. MetaNetX MNXR99281.
- myristoyl-CoA + NADP+ <=> (2E)-tetradecenoyl-CoA + H+ + NADPH in the mitochondria. trans-tetradec-2-enoyl-CoA reductase (EC 1.3.1.38), encoded by MECR. PMID 12654921. Rhea 44968; KEGG R03989; MetaNetX MNXR105364.
- CoA + FAD + H2O + myristoyl-CoA + NAD+ => acetyl-CoA + FADH2 + H+ + lauroyl-CoA + NADH in the mitochondria. Fatty Acid Beta Oxidation (C14->C12), Mitochondrial, encoded by ACADVL and HADHA and HADHB. PMID 20195903, 20490924, 17143551. MetaNetX MNXR99282.
- lauroyl-CoA + NADP+ <=> (2E)-dodecenoyl-CoA + H+ + NADPH in the mitochondria. trans-dodec-2-enoyl-CoA reductase (EC 1.3.1.38), encoded by MECR. PMID 12654921. Rhea 44964; KEGG R03856; MetaNetX MNXR190551.
- CoA + FAD + H2O + lauroyl-CoA + NAD+ => acetyl-CoA + decanoyl-CoA + FADH2 + H+ + NADH in the mitochondria. Fatty Acid Beta Oxidation (C12->C10), Mitochondrial, encoded by ACADM and ECHS1 and HADH and ACAA2. PMID 20195903, 20490924, 17143551. MetaNetX MNXR99273.
- decanoyl-CoA + NADP+ <=> (2E)-decenoyl-CoA + H+ + NADPH in the mitochondria. trans-dec-2-enoyl-CoA reductase (EC 1.3.1.38), encoded by MECR. PMID 12654921. Rhea 44963, 44960; KEGG R04753; MetaNetX MNXR148962.
- FAD + H2O + lauroyl-CoA => (S)-3-hydroxydodecanoyl-CoA + FADH2 in the mitochondria. Fatty Acid Beta Oxidation (C12->Ohc12), Mitochondrial, encoded by ACADM and ECHS1. PMID 1730577. MetaNetX MNXR157331.
- (S)-3-hydroxydodecanoyl-CoA [mitochondria] <=> (S)-3-hydroxydodecanoyl-CoA [cytosol]. diazepam binding inhibitor, acyl-CoA binding protein, encoded by DBI. PMID 20511713, 11859412, 16908521, 8001684. MetaNetX MNXR188225.
- FAD + H2O + myristoyl-CoA => (S)-3-hydroxytetradecanoyl-CoA + FADH2 in the mitochondria. Fatty Acid Beta Oxidation (C14->C14Oh), Mitochondrial, encoded by ACADVL and HADHA. PMID 11427448. MetaNetX MNXR157344.
- (S)-3-hydroxytetradecanoyl-CoA [mitochondria] <=> (S)-3-hydroxytetradecanoyl-CoA [cytosol]. diazepam binding inhibitor, acyl-CoA binding protein, encoded by DBI. PMID 20511713, 11859412, 16908521, 8001684. MetaNetX MNXR188243.
- FAD + H2O + palmitoyl-CoA => FADH2 + 3-hydroxyhexadecanoyl-CoA in the mitochondria. Fatty Acid Beta Oxidation (C16->C16Oh), Mitochondrial, encoded by ACADVL and HADHA. PMID 9510849, 10657369. MetaNetX MNXR204766.
- 3-hydroxyhexadecanoyl-CoA [mitochondria] <=> 3-hydroxyhexadecanoyl-CoA [cytosol]. Transport of 3-Hydroxyhexadecanoylcoa from Mitochondria into the Cytosol, encoded by DBI. PMID 20511713, 11859412, 16908521, 8001684. MetaNetX MNXR188228.
- H+ + NADPH + O2 + palmitate => 16-hydroxyhexadecanoic acid + H2O + NADP+ in the endoplasmic reticulum. Fatty Acid Omega Oxidation (C16->W-Ohc16), Endoplasmatic Reticulum (EC 1.14.14.-), encoded by CYP4F2 and CYP4F3. PMID 4703570, 9827430, 15060085. MetaNetX MNXR99233.
- 16-hydroxyhexadecanoic acid [endoplasmic reticulum] <=> 16-hydroxyhexadecanoic acid [cytosol]. Transport of W-Hydroxypalmitic Acid by Diffusion, no gene assigned. PMID 10331655, 11478366. MetaNetX MNXR105220.
- 16-hydroxyhexadecanoic acid + H2O + 2 NAD+ => 3 H+ + 2 NADH + Hexadecanediocacid in the cytosol. Fatty Acid Omega Oxidation (W-Ohc16->C16Dc), encoded by ALDH3A2 and ADH5. PMID 15060085, 4062873. MetaNetX MNXR157416.
- Hexadecanediocacid [cytosol] <=> Hexadecanediocacid [endoplasmic reticulum]. Transport of Hexadecanedioc Acid by Diffusion, no gene assigned. PMID 10331655, 11478366. MetaNetX MNXR156818.
- ATP + CoA + Hexadecanediocacid => AMP + PPi + hexadecanedioyl-CoA in the endoplasmic reticulum. Fatty Acid Activation (C16Dc), Endoplasmatic Reticulum (EC 6.2.1.3), encoded by ACSL5. PMID 15060085, 4062873. Rhea 40295; MetaNetX MNXR190350.
- hexadecanedioyl-CoA [endoplasmic reticulum] <=> hexadecanedioyl-CoA [cytosol]. Transport of Hexadecanedioyl Coa, encoded by DBI. PMID 20511713, 11859412, 16908521, 8001684. MetaNetX MNXR158156.
- hexadecanedioyl-CoA [endoplasmic reticulum] => hexadecanedioyl-CoA [peroxisome]. Transport of Hexadecanedioyl Coa, encoded by DBI. PMID 20511713, 11859412, 16908521, 8001684. MetaNetX MNXR158156.
- CoA + FAD + H2O + NAD+ + hexadecanedioyl-CoA => acetyl-CoA + FADH2 + H+ + NADH + tetradecanedioyl-CoA in the peroxisome. Fatty Acid Beta Oxidation (C16Dc->C14Dc), Peroxisomal, encoded by ACAA1 and EHHADH and HSD17B4 and ACOX1. PMID 15060085, 9827430.
- CoA + FAD + H2O + NAD+ + tetradecanedioyl-CoA => acetyl-CoA + FADH2 + H+ + NADH + dodecanedioyl-CoA in the peroxisome. Fatty Acid Beta Oxidation (C14Dc->C12Dc), Peroxisomal, encoded by ACAA1 and EHHADH and HSD17B4 and ACOX1. PMID 15060085, 9827430, 12651823.
- H2O + dodecanedioyl-CoA => CoA + H+ + dodecanedioic acid in the peroxisome. Thioesterification of dodecanedioyl-CoA for Release into Cytosol (EC 3.1.2.-), encoded by ACOT8. PMID 15007068, 18538142, 16141203. Rhea 40595; MetaNetX MNXR190356.
- dodecanedioic acid [peroxisome] <=> dodecanedioic acid [cytosol]. Transport of dodecanedioic acid by Diffusion, encoded by PXMP2. PMID 20086080, 16829065, 19801636, 10446294, 19352492. MetaNetX MNXR154976. PXMP2 forms a non-selective pore in the peroxisomal membrane; Pxmp2-/- mice keep part of this permeability (PMID:19352492)
- ATP + CoA + dodecanedioic acid => AMP + PPi + dodecanedioyl-CoA in the cytosol. Activation of dodecanedioic acid, no gene assigned. PMID 16103133. Rhea 40239; MetaNetX MNXR190346.
- CoA + FAD + H2O + NAD+ + dodecanedioyl-CoA => acetyl-CoA + FADH2 + H+ + NADH + sebacoyl-CoA in the peroxisome. Fatty Acid Beta Oxidation (C12Dc->C10Dc), Peroxisomal, encoded by ACAA1 and EHHADH and HSD17B4 and ACOX1. PMID 15060085, 9827430, 20543534.
- CoA + FAD + H2O + NAD+ + sebacoyl-CoA => acetyl-CoA + FADH2 + H+ + NADH + suberyl-CoA in the peroxisome. Fatty Acid Beta Oxidation (C10Dc->C8Dc), encoded by ACAA1 and EHHADH and HSD17B4 and ACOX1. PMID 15060085, 9827430.
- CoA + FAD + H2O + NAD+ + suberyl-CoA => acetyl-CoA + FADH2 + H+ + NADH + adipoyl-CoA in the peroxisome. Fatty Acid Beta Oxidation (C8Dc->C6Dc), Peroxisomal, encoded by ACAA1 and EHHADH and HSD17B4 and ACOX1. PMID 15060085, 9827430.
- L-carnitine + adipoyl-CoA <=> CoA + Adipoyl Carnitine in the peroxisome. Production of Adipoyl Carnitine (EC 2.3.1.137), encoded by CROT. PMID 15060085, 18264800, 20560540. MetaNetX MNXR95475.
- H2O + adipoyl-CoA => CoA + H+ + adipic acid in the peroxisome. Thioesterification of adipoyl-CoA for Release into Cytosol (EC 3.1.2.-), encoded by ACOT8. PMID 15007068, 18538142, 16141203. Rhea 40583; MetaNetX MNXR190603.
- adipic acid [peroxisome] <=> adipic acid [cytosol]. Transport into Cytosol (Diffusion), encoded by PXMP2. PMID 20086080, 16829065, 19801636, 10446294, 19352492. MetaNetX MNXR95474. PXMP2 forms a non-selective pore in the peroxisomal membrane; Pxmp2-/- mice keep part of this permeability (PMID:19352492)
- ATP + CoA + adipic acid => AMP + PPi + adipoyl-CoA in the cytosol. Activation of adipic acid for Formation of Adipoyl Carnitine, no gene assigned. PMID 16103133. KEGG R06944; MetaNetX MNXR190601.
- CoA + FAD + H2O + NAD+ + adipoyl-CoA => acetyl-CoA + FADH2 + H+ + NADH + succinyl-CoA in the peroxisome. Fatty Acid Beta Oxidation (C6Dc->C4Dc), Peroxisomal, encoded by (ACOX1 or ACOX3) and (EHHADH or HSD17B4) and (ACAA1 or SCP2). PMID 15060085, 9827430.
- L-carnitine + succinyl-CoA <=> CoA + Succinyl Carnitine in the peroxisome. Production of Succinyl Carnitine (EC 2.3.1.137), encoded by CROT. PMID 15060085, 18264800, 20560540. MetaNetX MNXR104616.
- H2O + succinyl-CoA => CoA + H+ + succinate in the peroxisome. thioesterification of succinyl-CoA for release into cytosol (EC 3.1.2.-), encoded by ACOT8 or ACOT4. PMID 15007068, 18538142, 16141203. Rhea 11517, 11516; KEGG R00407; MetaNetX MNXR188876.
- FAD + H2O + adipoyl-CoA => FADH2 + 3-hydroxy-adipoyl-CoA in the peroxisome. Formation of 3-Hydroxy-Adipoyl Coa (EC 1.3.3.6, 4.2.1.17), encoded by (EHHADH and ACOX1) or (ECH1 and ACOX1). PMID 2739576. https://www.springer.com/gp/book/9789400957800
- H2O + 3-hydroxy-adipoyl-CoA => CoA + H+ + 3-Hydroxy-Adipate in the peroxisome. Formation of 3-Hydroxy-Adipate, no gene assigned. PMID 2739576. https://www.springer.com/gp/book/9789400957800
- H2O + suberyl-CoA => CoA + H+ + suberic acid in the peroxisome. Thioesterification of suberyl-CoA for Release into Cytosol (EC 3.1.2.-), encoded by ACOT8. PMID 15007068, 18538142, 16141203. Rhea 40587; MetaNetX MNXR188828.
- suberic acid [peroxisome] <=> suberic acid [cytosol]. Transport of suberic acid into Cytosol (Diffusion), encoded by PXMP2. PMID 20086080, 16829065, 19801636, 10446294, 19352492. MetaNetX MNXR104609. PXMP2 forms a non-selective pore in the peroxisomal membrane; Pxmp2-/- mice keep part of this permeability (PMID:19352492)
- ATP + CoA + suberic acid => AMP + PPi + suberyl-CoA in the cytosol. Activation of suberic acid for Formation of Suberyl Carnitine, no gene assigned. PMID 16103133. Rhea 49600; MetaNetX MNXR188874.
- L-carnitine + suberyl-CoA <=> CoA + Suberyl Carnitine in the peroxisome. Production of Suberyl Carnitine (EC 2.3.1.137), encoded by CROT. PMID 15060085, 18264800, 20560540. MetaNetX MNXR96430.
- FAD + H2O + suberyl-CoA => FADH2 + 3-hydoxy-suberyl-CoA in the peroxisome. Formation of 3-Hydoxy-Suberyl Coa (EC 1.3.3.6, 4.2.1.17), encoded by (ACOX1 or ACOX3) and (EHHADH or HSD17B4).
- H2O + 3-hydoxy-suberyl-CoA => CoA + H+ + 3-hydoxy-suberic acid in the peroxisome. Formation of 3-hydoxy-suberic acid, no gene assigned.
- L-carnitine + sebacoyl-CoA <=> CoA + Sebacoyl Carnitine in the peroxisome. Production of Sebacoyl Carnitine (EC 2.3.1.137), encoded by CROT. PMID 15060085, 18264800, 20560540. MetaNetX MNXR96375.
- H2O + sebacoyl-CoA => CoA + H+ + sebacic acid in the peroxisome. Thioesterification of Sebacoylcoa for Release into Cytosol (EC 3.1.2.-), encoded by ACOT8. PMID 15007068, 18538142, 16141203. Rhea 40591; MetaNetX MNXR104307.
- FAD + H2O + sebacoyl-CoA => FADH2 + 3-hydroxy-sebacoyl-CoA in the peroxisome. Formation of 3-Hydroxy-Sebacoyl Coa (EC 1.3.3.6, 4.2.1.17), encoded by (EHHADH and ACOX1) or (ECH1 and ACOX1). PMID 8295400, 14708889, 1444166.
- H2O + 3-hydroxy-sebacoyl-CoA => CoA + H+ + 3-hydroxy-sebacic acid in the peroxisome. Formation of 3-hydroxy-sebacic acid, no gene assigned. PMID 8295400, 14708889, 1444166. MetaNetX MNXR203985.
- L-carnitine + dodecanedioyl-CoA <=> CoA + Dodecanedioyl Carnitine in the peroxisome. Production of Dodecanedioyl Carnitine (EC 2.3.1.137), encoded by CROT. PMID 15060085, 18264800, 20560540.
- CoA + FAD + H2O + heptadecanoyl-CoA + NAD+ => acetyl-CoA + FADH2 + H+ + NADH + pentadecanoyl-CoA in the mitochondria. Fatty Acid Beta Oxidation (C17->C15), Mitochondrial, encoded by ACADVL and HADHA and HADHB. PMID 18391478. MetaNetX MNXR99311.
- 6 CoA + 6 FAD + 6 H2O + 6 NAD+ + pentadecanoyl-CoA => 6 acetyl-CoA + 6 FADH2 + 6 H+ + 6 NADH + propanoyl-CoA in the mitochondria. Beta Oxidation of Long Chain Fatty Acid (Odd Chain) (EC 1.3.8.7), encoded by ACADM or ACADS. PMID 2565344. MetaNetX MNXR99291.
- CoA + FAD + H2O + NAD+ + pentadecanoyl-CoA => acetyl-CoA + FADH2 + H+ + NADH + tridecanoyl-CoA in the mitochondria. Fatty Acid Beta Oxidation (C15->C13), Mitochondrial, encoded by ACADVL and HADHA and HADHB. PMID 18391478.
- CoA + FAD + H2O + NAD+ + tridecanoyl-CoA => acetyl-CoA + FADH2 + H+ + NADH + undecanoyl-CoA in the mitochondria. Fatty Acid Beta Oxidation (C13->C11), Mitochondrial, encoded by ACADVL and HADHA and HADHB. PMID 18391478. MetaNetX MNXR157335.
- CoA + FAD + H2O + NAD+ + undecanoyl-CoA => acetyl-CoA + FADH2 + H+ + NADH + nonanoyl-CoA in the mitochondria. Fatty Acid Beta Oxidation (C11->C9), Mitochondrial, encoded by ACADM and ECHS1 and HADH and ACAA2. PMID 18391478. MetaNetX MNXR157325.
- CoA + FAD + H2O + NAD+ + nonanoyl-CoA => acetyl-CoA + FADH2 + H+ + heptanoyl-CoA + NADH in the mitochondria. Fatty Acid Beta Oxidation (C9->C7), Mitochondrial, encoded by ACADM and ECHS1 and HADH and ACAA2. PMID 18391478. MetaNetX MNXR157415.
- CoA + FAD + H2O + heptanoyl-CoA + NAD+ => acetyl-CoA + FADH2 + H+ + NADH + pentanoyl-CoA in the mitochondria. Fatty Acid Beta Oxidation (C7->C5), Mitochondrial, encoded by ACADM and ECHS1 and HADH and ACAA2. PMID 18391478. MetaNetX MNXR157409.
- CoA + FAD + H2O + NAD+ + pentanoyl-CoA => acetyl-CoA + FADH2 + H+ + NADH + propanoyl-CoA in the mitochondria. Fatty Acid Beta Oxidation (C5->C3), Mitochondrial, encoded by ACADS and ECHS1 and HADH and ACAA2. PMID 10200137. MetaNetX MNXR157401.
- (4Z,7Z,10Z,13Z,16Z)-docosapentaenoyl-CoA + FAD => FADH2 + 2,4,7,10,13,16-docosahexenoyl-CoA in the mitochondria. Fatty Acid Beta Oxidation (C22:5->C22:6), Mitochondrial (EC 1.3.8.-), encoded by ACADVL. PMID 17374501. MetaNetX MNXR157388.
- H+ + NADPH + 2,4,7,10,13,16-docosahexenoyl-CoA => NADP+ + 3,7,10,13,16-docosapentenoyl-CoA in the mitochondria. Fatty Acid Beta Oxidation (C22:6->C22:5), Mitochondrial (EC 1.3.1.124), encoded by DECR1. PMID 7818482. MetaNetX MNXR157392.
- 3,7,10,13,16-docosapentenoyl-CoA => (2E,7Z,10Z,13Z,16Z)-docosapentaenoyl-CoA in the mitochondria. Isomerization (C22:5), Mitochondrial (EC 5.3.3.8), encoded by ECI1. PMID 15351645. MetaNetX MNXR157390.
- (2E,7Z,10Z,13Z,16Z)-docosapentaenoyl-CoA + CoA + H2O + NAD+ => acetyl-CoA + arachidonoyl-CoA + H+ + NADH in the mitochondria. Fatty Acid Beta Oxidation (C22:5->C20:4), Mitochondrial, encoded by HADHA and HADHB. PMID 20195903, 20490924, 17143551. MetaNetX MNXR157387.
- (4Z,7Z,10Z,13Z,16Z,19Z)-docosahexaenoyl-CoA + FAD => FADH2 + 2,4,7,10,13,16,19-docosaheptenoyl-CoA in the mitochondria. Fatty Acid Beta Oxidation (C22:6->C22:7), Mitochondrial (EC 1.3.8.-), encoded by ACADVL. PMID 17374501. MetaNetX MNXR204790.
- H+ + NADPH + 2,4,7,10,13,16,19-docosaheptenoyl-CoA => NADP+ + 3,7,10,13,16,19-docosahexenoyl-CoA in the mitochondria. Fatty Acid Beta Oxidation (C22:7->C22:6), Mitochondrial (EC 1.3.1.124), encoded by DECR1. PMID 7818482. MetaNetX MNXR204791.
- 3,7,10,13,16,19-docosahexenoyl-CoA => 2,7,10,13,16,19-docosahexenoyl-CoA in the mitochondria. Isomerization (C22:6), Mitochondrial (EC 5.3.3.8), encoded by ECI1. PMID 15351645. MetaNetX MNXR157394.
- CoA + H2O + NAD+ + 2,7,10,13,16,19-docosahexenoyl-CoA => (5Z,8Z,11Z,14Z,17Z)-eicosapentaenoyl-CoA + acetyl-CoA + H+ + NADH in the mitochondria. Fatty Acid Beta Oxidation (C22:6->C20:5), Mitochondrial, encoded by ACADVL and HADHA and HADHB. PMID 20195903, 20490924, 17143551. MetaNetX MNXR157391.
- (15Z)-tetracosenoyl-CoA + CoA + FAD + H2O + NAD+ => acetyl-CoA + FADH2 + H+ + NADH + 13-docosenoyl-CoA in the peroxisome. Fatty Acid Beta Oxidation (C24:1->C22:1), Peroxisomal, encoded by ACAA1 and EHHADH and HSD17B4 and ACOX1. PMID 20626744.
- CoA + FAD + H2O + NAD+ + 13-docosenoyl-CoA => acetyl-CoA + FADH2 + H+ + NADH + 11-eicosenoyl-CoA in the peroxisome. Fatty Acid Beta Oxidation (C22:1->C20:1), Peroxisomal, encoded by ACAA1 and EHHADH and HSD17B4 and ACOX1. PMID 20626744.
- CoA + FAD + H2O + NAD+ + 11-eicosenoyl-CoA => acetyl-CoA + FADH2 + H+ + NADH + 9-octadecenoyl-CoA in the peroxisome. Fatty Acid Beta Xoidation (C20:1->C18:1), Peroxisomal, encoded by ACAA1 and EHHADH and HSD17B4 and ACOX1. PMID 20626744, 3821403.
- CoA + FAD + H2O + NAD+ + 9-octadecenoyl-CoA => 7-hexadecenoyl-CoA + acetyl-CoA + FADH2 + H+ + NADH in the peroxisome. Fatty Acid Beta Xoidation (C18:1->C16:1), Peroxisomal, encoded by ACAA1 and EHHADH and HSD17B4 and ACOX1. PMID 10709653, 11296696, 11330072, 16766224, 3821403.
- 7-hexadecenoyl-CoA + CoA + FAD + H2O + NAD+ => 5-tetradecenoyl-CoA + acetyl-CoA + FADH2 + H+ + NADH in the peroxisome. Fatty Acid Beta Xoidation (C16:1->C14:1), Peroxisomal, encoded by ACAA1 and EHHADH and HSD17B4 and ACOX1. PMID 10709653, 11296696, 11330072, 16766224.
- 5-tetradecenoyl-CoA + CoA + FAD + H2O + NAD+ => (3Z)-dodecenoyl-CoA + acetyl-CoA + FADH2 + H+ + NADH in the peroxisome. Fatty Acid Beta Xoidation (C14:1->C12:1), Peroxisomal, encoded by ACAA1 and EHHADH and HSD17B4 and ACOX1. PMID 10709653, 11296696, 11330072, 16766224.
- 3-methylcrotonyl-CoA + H2O => 3-hydroxyisovaleryl-CoA in the mitochondria. Fatty Acid Beta Oxidation (C5->C5Oh), Mitochondrial (EC 4.2.1.-), encoded by AUH. PMID 8582058. Rhea 31081, 31079; KEGG R04137; MetaNetX MNXR190216.
- 3-hydroxyisovaleryl-CoA [mitochondria] <=> 3-hydroxyisovaleryl-CoA [cytosol]. Transport of 3-Hydroxyisovalerylcoa from Mitochondria into the Cytosol, encoded by DBI. PMID 20511713, 11859412, 16908521, 8001684. MetaNetX MNXR158232.
- CoA + FAD + H2O + NAD+ + 4,8-dimethylnonanoyl-CoA => acetyl-CoA + FADH2 + H+ + NADH + 2,6-dimethylheptanoyl-CoA in the mitochondria. Fatty Acid Beta Oxidation (C9Br->C7Br), Mitochondrial, encoded by ACADM. PMID 9469587, 9714723, 11591435. MetaNetX MNXR99272.
- (6Z,9Z)-octadecadienoyl-CoA + CoA + FAD + H2O + NAD+ => acetyl-CoA + FADH2 + H+ + NADH + trans7,10-hexadecadienoyl-CoA in the mitochondria. Fatty Acid Beta Oxidation Trans (C18:2->C16:2), Mitochondrial, encoded by ACADVL and HADHA and HADHB. PMID 20195903, 20490924, 17143551.
- FAD + H2O + trans7,10-hexadecadienoyl-CoA => FADH2 + 3-hydroxy trans7,10-hexadecadienoyl-CoA in the mitochondria. Fatty Acid Beta Oxidation (C16:2->C16:2Oh), Mitochondrial, encoded by ACADVL and HADHA. PMID 21281499.
- 3-hydroxy trans7,10-hexadecadienoyl-CoA [mitochondria] <=> 3-hydroxy trans7,10-hexadecadienoyl-CoA [cytosol]. diazepam binding inhibitor, acyl-CoA binding protein, encoded by DBI. PMID 20511713, 11859412, 16908521, 8001684. MetaNetX MNXR155000.
- CoA + FAD + H2O + NAD+ + trans7,10-hexadecadienoyl-CoA => acetyl-CoA + FADH2 + H+ + NADH + trans5,8tetradecadienoyl-CoA in the mitochondria. Fatty Acid Beta Oxidation Trans (C16:2->C14:2), Mitochondrial, encoded by ACADVL and HADHA and HADHB. PMID 20195903, 20490924, 17143551.
- FAD + H2O + trans5,8tetradecadienoyl-CoA => FADH2 + 3-hydroxy trans5,8tetradecadienoyl-CoA in the mitochondria. Fatty Acid Beta Oxidation (C14:2->C14:2Oh), Mitochondrial, encoded by ACADVL and HADHA. PMID 21281499. MetaNetX MNXR157341.
- 3-hydroxy trans5,8tetradecadienoyl-CoA [mitochondria] <=> 3-hydroxy trans5,8tetradecadienoyl-CoA [cytosol]. diazepam binding inhibitor, acyl-CoA binding protein, encoded by DBI. PMID 20511713, 11859412, 16908521, 8001684. MetaNetX MNXR154983.
- CoA + FAD + H2O + NAD+ + trans5,8tetradecadienoyl-CoA => acetyl-CoA + FADH2 + H+ + NADH + trans3,6dodecadienoyl-CoA in the mitochondria. Fatty Acid Beta Oxidation Trans (C14:2->C12:2), Mitochondrial, encoded by ACADVL and HADHA and HADHB. PMID 20195903, 20490924, 17143551.
- trans3,6dodecadienoyl-CoA => trans2,6dodecadienoyl-CoA in the mitochondria. Isomerization Trans (C12:2), Mitochondrial (EC 5.3.3.8), encoded by ECI1. PMID 15351645.
- CoA + H2O + NAD+ + trans2,6dodecadienoyl-CoA => acetyl-CoA + H+ + NADH + trans4decenoyl-CoA in the mitochondria. Fatty Acid Beta Oxidation Trans (C12:2->C10:1), Mitochondrial, encoded by ECHS1 and HADH and ACAA2. PMID 20195903, 20490924, 17143551. MetaNetX MNXR157420.
- FAD + trans4decenoyl-CoA => FADH2 + cis2trans4decadienoyl-CoA in the mitochondria. Fatty Acid Beta Oxidation Trans (C10:1->C10:2), Mitochondrial (EC 1.3.8.7), encoded by ACADM. PMID 15337167.
- H+ + NADPH + cis2trans4decadienoyl-CoA => NADP+ + trans-3-decenoyl-CoA in the mitochondria. Fatty Acid Beta Oxidation Trans (C10:2->C10:1), Mitochondrial (EC 1.3.1.124), encoded by DECR1. PMID 7818482. MetaNetX MNXR204731.
- H2O + trans7,10-hexadecadienoyl-CoA => CoA + H+ + 7Z,10Z-hexadecadienoic acid in the mitochondria. Hydrolysis of Trans7, 10-Hexadecadienoylcoa to 7Z, 10Z-Hexadecadienoic Acid (EC 3.1.2.2), encoded by ACOT7 or ACOT8 or ACOT13 or ACOT2. PMID 11755680.
- glutaryl-CoA [mitochondria] <=> glutaryl-CoA [cytosol]. transport of glutaryl-CoA from mitochondria into cytosol, encoded by DBI. PMID 20511713, 11859412, 16908521, 8001684. MetaNetX MNXR157834.
- (S)-hydroxydecanoyl-CoA [mitochondria] <=> (S)-hydroxydecanoyl-CoA [cytosol]. transport of (S)-3-hydroxydecanoyl-CoA from mitochondria into the cytosol, encoded by DBI. PMID 20511713, 11859412, 16908521, 8001684. MetaNetX MNXR188221.
- isovaleryl-CoA [mitochondria] => isovaleryl-CoA [cytosol]. transport of isovaleryl-CoA from mitochondria into cytosol, encoded by DBI. PMID 20511713, 11859412, 16908521, 8001684. MetaNetX MNXR100894.
- ATP [cytosol] + cis-vaccenic acid [extracellular] + CoA [cytosol] => AMP [cytosol] + PPi [cytosol] + 11-octadecenoyl-CoA [cytosol]. Uptake of Vaccenic Acid, encoded by SLC27A5 or SLC27A6 or SLC27A1 or SLC27A2 or SLC27A3 or SLC27A4. PMID 16868315, 17901542, 16357361, 17495600. MetaNetX MNXR144145.
- ATP + CoA + succinate => AMP + PPi + succinyl-CoA in the cytosol. Activation of Succinate, no gene assigned. PMID 16103133. MetaNetX MNXR162795.
- H2O + tetradecadienoyl-CoA => CoA + H+ + cia-5,8, tetradecadienoic acid in the cytosol. Hydrolysis of tetradecadienoyl-CoA to Cis-5, 8-Tetradecadienoic Acid (EC 3.1.2.2), no gene assigned.
- H2O + tetradecenoyl-CoA (N-C14:1) => (9E)-tetradecenoic acid + CoA + H+ in the cytosol. hydrolysis of fatty acyl-CoA (14:1) (EC 3.1.2.2), encoded by ACOT1.
- H2O + hexanoyl-CoA => CoA + H+ + hexanoic acid in the cytosol. Hexanoyl-CoA hydrolase (EC 3.1.2.2), encoded by ACOT12. PMID 8371066. Rhea 40115; MetaNetX MNXR190992. https://www.springer.com/gp/book/9789400957800
- H+ + hexanoic acid + NADPH + O2 => H2O + NADP+ + 5-hydroxyhexanoic acid in the cytosol. Formation of 5-Hydroxy-Hexanoate, no gene assigned. PMID 8371066. MetaNetX MNXR154071. https://www.springer.com/gp/book/9789400957800
- H+ + NADPH + O2 + octanoic acid => H2O + NADP+ + 7-Hydroxy-Octanoate in the cytosol. Formation of 7-Hydroxy-Octanoate, no gene assigned. PMID 8799296, 2094705. MetaNetX MNXR154139.
- butyryl-CoA + CO2 => H+ + ethylmalonyl-CoA in the cytosol. Formation of Ethylmalonyl Coa, no gene assigned. PMID 500826, 8283379, 22133302, 8725270. Rhea 32131; KEGG R09958; MetaNetX MNXR173886.
- H2O + ethylmalonyl-CoA => CoA + H+ + ethylmalonic acid in the cytosol. Formation of ethylmalonic acid, no gene assigned. PMID 500826, 8283379, 22133302, 8725270. MetaNetX MNXR156284.
- ethylmalonyl-CoA => methyl-succinyl-CoA in the cytosol. Formation of Methyl-Succinyl Coa (EC 1.1.1.27), no gene assigned. PMID 8799296, 2094705. MetaNetX MNXR190382.
- H2O + methyl-succinyl-CoA => CoA + H+ + Methyl-Succinate in the cytosol. Formation of Methyl-Succinate, no gene assigned. PMID 8799296, 2094705. MetaNetX MNXR159599.
- FAD + heptadecanoyl-CoA => FADH2 + trans-delta-2-heptadecanoyl-CoA in the mitochondria. Dehydrogenation of Heptadecanoyl Coa (EC 1.3.8.8), encoded by ACADL. Harpers illustrated Biochemistry (2009) 28th edition ISBN:9781282335806
- H2O + trans-delta-2-heptadecanoyl-CoA => CoA + H+ + trans-delta-2-heptadecanoic acid in the mitochondria. Hydrolysis of Heptadecenoyl Coa (EC 3.1.2.2), encoded by ACOT7 or ACOT8 or ACOT13 or ACOT2. PMID 11755680.
- H2O + trans,cis,cis-2,11,14-eicosatrienoyl-CoA => CoA + H+ + trans,cis,cis-2,11,14-eicosatrienoic acid in the cytosol. acyl-CoA thioesterase (trans,cis,cis-2,11,14...) (EC 3.1.2.2), encoded by ACOT7 or ACOT13 or ACOT11 or ACOT1. PMID 11755680.